AGORA2 Actinobacillus pleuropneumoniae serovar 7 str AP76: CoA synthesis
Organism: Actinobacillus pleuropneumoniae serovar 7 str AP76
10 reactions and 7 genes.

reaction | equation | compartment | EC | gene rule | PMID
2DHPL: 2 dehydropantoate formaldehyde lyase 3 methyl 2 oxobutanoate forming | 2-Dehydropantoate <=> 3-methyl-2-oxobutanoate + formaldehyde | cytosol | - | APP7_RS05140 | -
PNTK: Pantothenate Kinase | ATP + (R)-Pantothenate => D-4-Phosphopantothenate + ADP + H+ | cytosol | 2.7.1.33 | 537457.7.1610_7.peg | -
PPNCL3: Phosphopantothenate-Cysteine Ligase | D-4-Phosphopantothenate + ATP + L-cysteine => N-((R)-4-Phosphopantothenoyl)-L-cysteine + AMP + H+ + Diphosphate | cytosol | 6.3.2.-, 6.3.2.5 | APP7_RS10735 | -
PPCDC: Phosphopantothenoylcysteine Decarboxylase | N-((R)-4-Phosphopantothenoyl)-L-cysteine + H+ => CO2 + Pantetheine 4-phosphate | cytosol | 4.1.1.36 | 537457.7.2112.peg | -
PTPAT: Phosphopantetheine Adenylyltransferase (Ec 2.7.7.3) | ATP + H+ + Pantetheine 4-phosphate => Dephospho-CoA + Diphosphate | cytosol | - | 537457.7.1216_15.peg | -
DPCOAK: Dephospho Coenzyme A Kinase | ATP + Dephospho-CoA => ADP + CoA + H+ | cytosol | 2.7.1.24 | 537457.7.957_12.peg | -
r0578: ATP:Pantothenate 4-Phosphotransferase | ATP + pantetheine <=> ADP + H+ + Pantetheine 4-phosphate | cytosol | 2.7.1.33 | 537457.7.1610_7.peg | -
r0671: (R)-4-Phosphopantothenate:L-Cysteine Ligase Ec:6.3.2.5 | D-4-Phosphopantothenate + CTP + L-cysteine => N-((R)-4-Phosphopantothenoyl)-L-cysteine + CMP + H+ + Diphosphate | cytosol | 6.3.2.5 | 537457.7.2112.peg | -
ACPS1: acyl-carrier protein synthase | apoprotein + CoA => acyl carrier protein + H+ + adenosine 3,5-bismonophosphate(4-) | cytosol | 2.7.8.7 | - | -
ACPpds: [acyl-carrier-protein] phosphodiesterase | acyl carrier protein + H2O => apoprotein + H+ + Pantetheine 4-phosphate | cytosol | 3.1.4.14 | APP7_RS06395 | -

Genes: APP7_RS05140, APP7_RS06395, 537457.7.957_12.peg, 537457.7.1610_7.peg, 537457.7.2112.peg, APP7_RS10735, 537457.7.1216_15.peg